One subsystem of Sinorhizobium meliloti 1021 (ModelSEED/ProjectNotebooks), a genome-scale metabolic model of Sinorhizobium meliloti 1021: 18 reactions and 31 genes.
The model file names no subsystems; reactions are grouped by the subsystem or pathway that their identifiers have in BiGG, VMH, KEGG or MetaCyc, so a group may be only a fragment of its pathway.

- H2O + NAD + Glycolaldehyde <=> Glycolate + 2 H+ + NADH in the cytosol. glycolaldehyde:NAD+ oxidoreductase (EC 1.2.1.21), encoded by GAP.
- Glycolate + NAD <=> Glyoxalate + H+ + NADH in the cytosol. Glycolate:NAD+ oxidoreductase (EC 1.1.1.26, 1.1.1.29, 1.1.99.14), encoded by peg_3771.
- 2 Glyoxalate + H+ => Tartronate semialdehyde + CO2 in the cytosol. Glyoxylate carboxy-lyase (dimerizing) (EC 4.1.1.47), encoded by peg_6023.
- Hydroxypyruvate <=> Tartronate semialdehyde in the cytosol. Hydroxypyruvate ketol-isomerase (EC 5.3.1.22), encoded by peg_6011 or peg_6022.
- NADP + Glycerate <=> NADPH + Tartronate semialdehyde + H+ in the cytosol. (R)-Glycerate:NADP+ oxidoreductase (EC 1.1.1.60), encoded by peg_3171 or peg_6010 or peg_6021 or peg_2996 or peg_127.
- Glycerate + NAD <=> Tartronate semialdehyde + H+ + NADH in the cytosol. (R)-Glycerate:NAD+ oxidoreductase (EC 1.1.1.60), encoded by peg_3171 or peg_6010 or peg_6021 or peg_2996 or peg_127.
- Isocitrate <=> Glyoxalate + Succinate in the cytosol. Isocitrate glyoxylate-lyase (EC 4.1.3.1), encoded by peg_2006.
- NADP + Glycolate <=> NADPH + Glyoxalate + H+ in the cytosol. Glycolate:NADP+ oxidoreductase (EC 1.1.1.26, 1.1.1.79), encoded by peg_3771.
- 4-Hydroxy-2-oxoglutarate <=> Pyruvate + Glyoxalate in the cytosol. 4-Hydroxy-2-oxoglutarate glyoxylate-lyase (EC 4.1.3.16, 4.1.3.42), encoded by peg_4178 or peg_3849.
- Glycolate + O2 => H2O2 + Glyoxalate in the cytosol. (S)-2-Hydroxy-acid:oxygen 2-oxidoreductase (EC 1.1.3.15), encoded by peg_2071.
- meso-Tartrate + NAD <=> Oxaloglycolate + H+ + NADH in the cytosol. meso-Tartaric acid:NAD+ oxidoreductase (EC 1.1.1.93), encoded by peg_1016.
- NAD + Tartrate <=> Oxaloglycolate + H+ + NADH in the cytosol. tartrate dehydrogenase (EC 1.1.1.93), encoded by peg_1016.
- H2O + 2-Phosphoglycolate => Glycolate + H+ + Phosphate in the cytosol. 2-Phosphoglycolate phosphohydrolase (EC 3.1.3.18), encoded by peg_2218 or peg_3151 or peg_2105.
- NADP + (R)-3-Hydroxybutanoyl-CoA <=> Acetoacetyl-CoA + NADPH + H+ in the cytosol. (R)-3-Hydroxybutanoyl-CoA:NADP+ oxidoreductase (EC 1.1.1.36), encoded by peg_4555.
- 2 H2O2 => 2 H2O + O2 in the cytosol. hydrogen-peroxide:hydrogen-peroxide oxidoreductase (EC 1.11.1.21, 1.11.1.6), encoded by peg_1286 or peg_4645 or peg_2058.
- (R)-3-Hydroxybutanoyl-CoA <=> Crotonyl-CoA + H2O in the cytosol. (3R)-3-Hydroxybutanoyl-CoA hydro-lyase (EC 4.2.1.55), encoded by peg_4597 or peg_769.
- H2O + 10-Formyltetrahydrofolate => Tetrahydrofolate + Formate + H+ in the cytosol. 10-Formyltetrahydrofolate amidohydrolase (EC 3.5.1.10), encoded by peg_1166 or peg_4230 or peg_1392.
- Formate + NAD => CO2 + NADH in the cytosol. Formate:NAD+ oxidoreductase (EC 1.17.1.9, 1.2.1.2), encoded by peg_4302 or peg_1 or peg_3 or peg_2.

Subsystem: Glyoxylate and dicarboxylate metabolism